Organism: Homo sapiens
Category: Metabolic

Reactions
1. NADH + Dihydroxyacetone phosphate + Hydrogen Ion => NAD + Glycerol 3-phosphate; catalysed by Glycerol-3-phosphate dehydrogenase [NAD(+)], cytoplasmic (GPD1)
2. Stearoyl-CoA + Glycerol 3-phosphate => Coenzyme A + LPA(18:0/0:0); catalysed by Glycerol-3-phosphate acyltransferase 1, mitochondrial (GPAM)
3. LPA(18:0/0:0) + Dihomo-gamma-Linolenoyl-CoA => Coenzyme A + PA(18:0/20:3(8Z,11Z,14Z)); catalysed by 1-acyl-sn-glycerol-3-phosphate acyltransferase alpha (AGPAT1)
4. Water + PA(18:0/20:3(8Z,11Z,14Z)) => DG(18:0/20:3(8Z,11Z,14Z)/0:0) + Phosphate; catalysed by Phosphatidate phosphatase LPIN1 (LPIN1)
5. DG(18:0/20:3(8Z,11Z,14Z)/0:0) + gamma-Linolenoyl-CoA => Coenzyme A + TG(18:0/20:3(8Z,11Z,14Z)/18:3(6Z,9Z,12Z)); catalysed by Diacylglycerol O-acyltransferase 1 (DGAT1)

Linked pathways
Glycolysis via Dihydroxyacetone phosphate

Proteins
1-acyl-sn-glycerol-3-phosphate acyltransferase alpha (AGPAT1, Q99943); Diacylglycerol O-acyltransferase 1 (DGAT1, O75907); Glycerol-3-phosphate acyltransferase 1, mitochondrial (GPAM, Q9HCL2); Glycerol-3-phosphate dehydrogenase [NAD(+)], cytoplasmic (GPD1, P21695); Phosphatidate phosphatase LPIN1 (LPIN1, Q14693)

Metabolites
Coenzyme A; DG(18:0/20:3(8Z,11Z,14Z)/0:0); Dihomo-gamma-Linolenoyl-CoA; Dihydroxyacetone phosphate; Glycerol 3-phosphate; Hydrogen Ion; LPA(18:0/0:0); NAD; NADH; PA(18:0/20:3(8Z,11Z,14Z)); Phosphate; Stearoyl-CoA; TG(18:0/20:3(8Z,11Z,14Z)/18:3(6Z,9Z,12Z)); Water; gamma-Linolenoyl-CoA

Summary
A triglyceride (TG, triacylglycerol, TAG, or triacylglyceride) is an ester derived from glycerol and three fatty acids. Triglycerides are the main constituents of body fat in humans and other animals, as well as vegetable fat. They are also present in the blood to enable the bidirectional transference of adipose fat and blood glucose from the liver, and are a major component of human skin oils. (Wikipedia) De novo biosynthesis of triglycerides is also known as the phosphatidic acid pathway, and it is mainly associated with the liver and adipose tissue. All membrane-localized enzymes are coloured dark green in the image. First, dihydroxyacetone phosphate (or glycerone phosphate) from glycolysis is used by the cytosolic enzyme glycerol-3-phosphate dehydrogenase [NAD(+)] to synthesize sn-glycerol 3-phosphate. Second, the mitochondrial outer membrane enzyme glycerol-3-phosphate acyltransferase esterifies an acyl-group to the sn-1 position of sn-glycerol 3-phosphate to form 1-acyl-sn-glycerol 3-phosphate (lysophosphatidic acid or LPA). The next three steps are localized to the endoplasmic reticulum membrane. The enzyme 1-acyl-sn-glycerol-3-phosphate acyltransferase converts LPA into phosphatidic acid (1,2-diacyl-sn-glycerol 3-phosphate) by esterifying an acyl-group to the sn-2 position of the glycerol backbone. Next, magnesium-dependent phosphatidate phosphatase catalyzes the conversion of phosphatidic acid into diacylglycerol. Last, the enzyme diacylglycerol O-acyltransferase synthesizes triacylglycerol from diacylglycerol and a fatty acyl-CoA.

References
PMID 18238778, PMID 21873652, PMID 16214399, PMID 8944226, PMID 24549054, PMID 7772607, PMID 14702039, PMID 17974005

Pathway: De Novo Triacylglycerol Biosynthesis TG(18:0/20:3(8Z,11Z,14Z)/18:3(6Z,9Z,12Z)) (SMP0032995, PW033897)